A KEGG organism pathway
Organism: Synechococcus sp. WH 8103 (Prokaryotes > Bacteria > Cyanobacteriota > Synechococcus)
Genes are placed on KEGG's reference pathway by orthology. The organism may not use every step.

Reactions:
- Phenol => 4-Hydroxybenzoate. 4-Hydroxybenzoate <=> Phenol + CO2 (R01238, EC 4.1.1.61). Catalysed by flavin prenyltransferase: ubiX (SynWH8103_01335).

The pathway described above: Degradation of aromatic compounds - Synechococcus sp. WH 8103
KEGG pathway synw01220
Class: Pathway map

Microorganisms are known to be capable of degrading diverse chemical substances including man-made chemicals in the environment that are mostly aromatic compounds. This diagram illustrates combination patterns of reaction modules for biodegradation of aromatic compounds, consisting of three main types of ring dihydroxylation modules, followed by meta- or ortho-cleavage modules, together with an optional preprocessing module for converting methyl group to carboxyl group on the aromatic ring.
